One subsystem of AGORA2 Enterococcus faecalis TR161, a genome-scale metabolic model of Enterococcus faecalis TR161, version 2.01: 11 reactions and 1 gene.

1. Cobinamide adenyltransferase, EC 2.5.1.17
   ATP + Cobinamide + proton ⇌ Adenosyl cobinamide + triphosphate(5-)  (cytosol)

2. Adenosyl cobinamide kinase, EC 2.7.1.156
   Adenosyl cobinamide + ATP → Adenosyl cobinamide phosphate + ADP + proton  (cytosol)

3. Adenosyl cobinamide phosphate guanyltransferase, EC 2.7.1.156
   Adenosyl cobinamide phosphate + GTP + proton → Adenosine-GDP-cobinamide + Diphosphate  (cytosol)

4. Adenosylcobalamin 5-phosphate synthase, EC 3.1.3.73
   Adenosine-GDP-cobinamide + N1-(alpha-D-ribosyl)-5,6-dimethylbenzimidazole → Adenosylcobalamin + GMP + proton  (cytosol)

5. Oxygen Independent coproporphyrinogen-III oxidase, EC 1.3.99.22
   2 S-Adenosyl-L-methionine + Coproporphyrinogen III → 2 Carbon dioxide + 2 5-Deoxyadenosine + 2 L-methionine + Protoporphyrinogen IX  (cytosol)

6. protoporphyrinogen oxidase (anaerobic), EC 1.3.3.4
   3 Fumarate + Protoporphyrinogen IX → Protoporphyrin + 3 Succinate  (cytosol)

7. cob(I)yrinic acid a,c-diamide adenosyltransferase, EC 2.5.1.17
   ATP + Cob(I)yrinate a,c diamide + proton → Adenosyl cobyrinate diamide + triphosphate(5-)  (cytosol)
   Genes: 1169314.3.1598_31.peg

8. alpha-ribazole 5-phosphate phosphatase, EC 3.1.3.-
   N1-(5-Phospho-alpha-D-ribosyl)-5,6-dimethylbenzimidazole + Water → hydrogenphosphate + N1-(alpha-D-ribosyl)-5,6-dimethylbenzimidazole  (cytosol)

9. uroporphyrinogen methyltransferase, EC 2.1.1.107
   2 S-Adenosyl-L-methionine + Uroporphyrinogen III → 2 S-Adenosyl-L-homocysteine + dihydrosirohydrochlorin + proton  (cytosol)

10. sirohydrochlorin dehydrogenase (NAD), EC 1.3.1.76, 2.1.1.107
   dihydrosirohydrochlorin + Nicotinamide adenine dinucleotide → proton + Nicotinamide adenine dinucleotide - reduced + sirohydrochlorin  (cytosol)

11. sirohydrochlorin ferrochelatase, EC 2.1.1.107, 1.3.1.76, 4.99.1.4
   Fe2+ + sirohydrochlorin → 3 proton + Siroheme  (cytosol)

Subsystem: Vitamin B12 metabolism